AGORA2 Streptococcus agalactiae FSL S3 137: Urea cycle
Organism: Streptococcus agalactiae FSL S3 137
5 reactions and 6 genes.

1. L-Glutamate 5-Semialdehyde Dehydratase (Spontaneous)
   L-Glutamate 5-semialdehyde => 1-Pyrroline-5-carboxylate + H2O + H+  (cytosol)

2. Glycine Amidinotransferase, Cytosolic, EC 2.1.4.1
   L-arginine + Glycine <=> guanidinoacetic acid + Ornithine  (cytosol)
   Genes: SAG0043_RS111585 or SAG0043_RS114030 or fsa [WP_000873297.1] or SAG0043_RS114395

3. ornithine carbamoyltransferase, EC 2.1.3.3
   Carbamoyl phosphate + Ornithine <=> L-citrulline + H+ + phosphate  (cytosol)
   Genes: 1154801.3.1050_21.peg or 1154801.3.1112_21.peg

4. Ornithine Decarboxylase, EC 4.1.1.17
   H+ + Ornithine => CO2 + Putrescine  (cytosol)

5. Spermidine Synthase, EC 2.5.1.16
   S-Adenosylmethioninamine + Putrescine => 5-Methylthioadenosine + H+ + Spermidine  (cytosol)

Genes: SAG0043_RS111585, SAG0043_RS114030, fsa, SAG0043_RS114395, 1154801.3.1050_21.peg, 1154801.3.1112_21.peg